One subsystem of 761_or_mb1_mdr_rdr_dp_mb2_lib_bz_fix (JorgeAEP/JorgeEspejel_MasterThesis), a genome-scale metabolic model of an organism or community that the file does not name: 4 reactions and 4 genes.
The model file names no subsystems; reactions are grouped by the subsystem or pathway that their identifiers have in BiGG, VMH, KEGG or MetaCyc, so a group may be only a fragment of its pathway.

1. Anthranilate synthase 2, EC 4.1.3.27
   Chorismate + Ammonium -> Anthranilate + H2O + H+ + Pyruvate  (cytosol)
   Genes: CMKDEE_03352 or (CMKDEE_03351 and CMKDEE_03352)

2. Prephenate transaminase
   L-Glutamate + H+ + Prephenate <-> L-Arogenate + 2-Oxoglutarate  (cytosol)
   Genes: CMKDEE_02471

3. L-Arogenate hydro-lyase, EC 4.2.1.51, 4.2.1.91
   L-Arogenate -> CO2 + H2O + L-Phenylalanine  (cytosol)
   Genes: CMKDEE_00724

4. Phenylalanine racemase
   L-Phenylalanine <-> D-phenylalanine  (cytosol)

Subsystem: Phenylalanine, tyrosine and tryptophan biosynthesis